Pathway: Metabolic pathways - Citrobacter sp. LUTT5 (part 1 of 7)
KEGG pathway citr01100
Organism: Citrobacter sp. LUTT5 (Prokaryotes > Bacteria > Enterobacteria > Citrobacter)
Projected from a reference pathway through KEGG orthologs, so not all of it need apply to this organism.
Only part of this genome's gene assignments is listed here.
Class: Pathway map

Fatty acid biosynthesis, elongation (module M00083, complete in this genome):
1) Acetyl-[acyl-carrier protein] + Malonyl-[acyl-carrier protein] <=> Acetoacetyl-[acp]. Acetyl-[acyl-carrier protein] + Malonyl-[acyl-carrier protein] <=> Acetoacetyl-[acp] + CO2 + Acyl-carrier protein (R04355, EC 2.3.1.179, 2.3.1.41). Catalysed by 3-oxoacyl-[acyl-carrier-protein] synthase I: fabB (GUC46_07400); 3-oxoacyl-[acyl-carrier-protein] synthase II: fabF (GUC46_14600).
2) Acetoacetyl-[acp] <=> (3R)-3-Hydroxybutanoyl-[acyl-carrier protein]. Reaction R04533.
3) (3R)-3-Hydroxybutanoyl-[acyl-carrier protein] <=> But-2-enoyl-[acyl-carrier protein]. (3R)-3-Hydroxybutanoyl-[acyl-carrier protein] <=> But-2-enoyl-[acyl-carrier protein] + H2O (R04428, EC 4.2.1.59). Catalysed by 3-hydroxyacyl-[acyl-carrier protein] dehydratase / trans-2-decenoyl-[acyl-carrier protein] isomerase: fabA (GUC46_15205); 3-hydroxyacyl-[acyl-carrier-protein] dehydratase: fabZ (GUC46_19325).
4) But-2-enoyl-[acyl-carrier protein] <=> Butyryl-[acp]. Butyryl-[acp] + NAD+ <=> But-2-enoyl-[acyl-carrier protein] + NADH + H+ (R04429, EC 1.3.1.9). Catalysed by enoyl-[acyl-carrier protein] reductase I: fabI (GUC46_11025); enoyl-[acyl-carrier protein] reductase / trans-2-enoyl-CoA reductase (NAD+): fabV (GUC46_23605). Alternatively: Butyryl-[acp] + NADP+ <=> But-2-enoyl-[acyl-carrier protein] + NADPH + H+ (R04430, EC 1.3.1.10). Catalysed by enoyl-[acyl-carrier protein] reductase I: fabI.
5) Butyryl-[acp] + Malonyl-[acyl-carrier protein] <=> 3-Oxohexanoyl-[acp]. Butyryl-[acp] + Malonyl-[acyl-carrier protein] <=> 3-Oxohexanoyl-[acp] + CO2 + Acyl-carrier protein (R04952, EC 2.3.1.179, 2.3.1.41). Catalysed by 3-oxoacyl-[acyl-carrier-protein] synthase I: fabB; 3-oxoacyl-[acyl-carrier-protein] synthase II: fabF.
6) 3-Oxohexanoyl-[acp] <=> (3R)-3-Hydroxyhexanoyl-[acyl-carrier protein]. Reaction R04953.
7) (3R)-3-Hydroxyhexanoyl-[acyl-carrier protein] <=> trans-Hex-2-enoyl-[acp]. (3R)-3-Hydroxyhexanoyl-[acyl-carrier protein] <=> trans-Hex-2-enoyl-[acp] + H2O (R04954, EC 4.2.1.59). Catalysed by 3-hydroxyacyl-[acyl-carrier protein] dehydratase / trans-2-decenoyl-[acyl-carrier protein] isomerase: fabA; 3-hydroxyacyl-[acyl-carrier-protein] dehydratase: fabZ.
8) trans-Hex-2-enoyl-[acp] <=> Hexanoyl-[acp]. Hexanoyl-[acp] + NAD+ <=> trans-Hex-2-enoyl-[acp] + NADH + H+ (R04955, EC 1.3.1.9). Catalysed by enoyl-[acyl-carrier protein] reductase I: fabI; enoyl-[acyl-carrier protein] reductase / trans-2-enoyl-CoA reductase (NAD+): fabV. Alternatively: Hexanoyl-[acp] + NADP+ <=> trans-Hex-2-enoyl-[acp] + NADPH + H+ (R04956, EC 1.3.1.10). Catalysed by enoyl-[acyl-carrier protein] reductase I: fabI.
9) Hexanoyl-[acp] + Malonyl-[acyl-carrier protein] <=> 3-Oxooctanoyl-[acp]. Hexanoyl-[acp] + Malonyl-[acyl-carrier protein] <=> 3-Oxooctanoyl-[acp] + CO2 + Acyl-carrier protein (R04957, EC 2.3.1.179, 2.3.1.41). Catalysed by 3-oxoacyl-[acyl-carrier-protein] synthase I: fabB; 3-oxoacyl-[acyl-carrier-protein] synthase II: fabF.
10) 3-Oxooctanoyl-[acp] <=> (3R)-3-Hydroxyoctanoyl-[acyl-carrier protein]. Reaction R04536.
11) (3R)-3-Hydroxyoctanoyl-[acyl-carrier protein] <=> trans-Oct-2-enoyl-[acp]. (3R)-3-Hydroxyoctanoyl-[acyl-carrier protein] <=> trans-Oct-2-enoyl-[acp] + H2O (R04537, EC 4.2.1.59). Catalysed by 3-hydroxyacyl-[acyl-carrier protein] dehydratase / trans-2-decenoyl-[acyl-carrier protein] isomerase: fabA; 3-hydroxyacyl-[acyl-carrier-protein] dehydratase: fabZ.
12) trans-Oct-2-enoyl-[acp] <=> Octanoyl-[acp]. Octanoyl-[acp] + NAD+ <=> trans-Oct-2-enoyl-[acp] + NADH + H+ (R04958, EC 1.3.1.9). Catalysed by enoyl-[acyl-carrier protein] reductase I: fabI; enoyl-[acyl-carrier protein] reductase / trans-2-enoyl-CoA reductase (NAD+): fabV. Alternatively: Octanoyl-[acp] + NADP+ <=> trans-Oct-2-enoyl-[acp] + NADPH + H+ (R04959, EC 1.3.1.10). Catalysed by enoyl-[acyl-carrier protein] reductase I: fabI.
13) Octanoyl-[acp] + Malonyl-[acyl-carrier protein] <=> 3-Oxodecanoyl-[acp]. Octanoyl-[acp] + Malonyl-[acyl-carrier protein] <=> 3-Oxodecanoyl-[acp] + CO2 + Acyl-carrier protein (R04960, EC 2.3.1.179, 2.3.1.41). Catalysed by 3-oxoacyl-[acyl-carrier-protein] synthase I: fabB; 3-oxoacyl-[acyl-carrier-protein] synthase II: fabF.
14) 3-Oxodecanoyl-[acp] <=> (3R)-3-Hydroxydecanoyl-[acyl-carrier protein]. Reaction R04534.
15) (3R)-3-Hydroxydecanoyl-[acyl-carrier protein] <=> trans-Dec-2-enoyl-[acp]. (3R)-3-Hydroxydecanoyl-[acyl-carrier protein] <=> trans-Dec-2-enoyl-[acp] + H2O (R04535, EC 4.2.1.59). Catalysed by 3-hydroxyacyl-[acyl-carrier protein] dehydratase / trans-2-decenoyl-[acyl-carrier protein] isomerase: fabA; 3-hydroxyacyl-[acyl-carrier-protein] dehydratase: fabZ.
16) trans-Dec-2-enoyl-[acp] <=> Decanoyl-[acp]. Decanoyl-[acp] + NAD+ <=> trans-Dec-2-enoyl-[acp] + NADH + H+ (R04961, EC 1.3.1.9). Catalysed by enoyl-[acyl-carrier protein] reductase I: fabI; enoyl-[acyl-carrier protein] reductase / trans-2-enoyl-CoA reductase (NAD+): fabV. Alternatively: Decanoyl-[acp] + NADP+ <=> trans-Dec-2-enoyl-[acp] + NADPH + H+ (R04962, EC 1.3.1.10). Catalysed by enoyl-[acyl-carrier protein] reductase I: fabI.
17) Decanoyl-[acp] + Malonyl-[acyl-carrier protein] <=> 3-Oxododecanoyl-[acp]. Decanoyl-[acp] + Malonyl-[acyl-carrier protein] <=> 3-Oxododecanoyl-[acp] + CO2 + Acyl-carrier protein (R04963, EC 2.3.1.179, 2.3.1.41). Catalysed by 3-oxoacyl-[acyl-carrier-protein] synthase I: fabB; 3-oxoacyl-[acyl-carrier-protein] synthase II: fabF.
18) 3-Oxododecanoyl-[acp] <=> (3R)-3-Hydroxydodecanoyl-[acyl-carrier protein]. Reaction R04964.
19) (3R)-3-Hydroxydodecanoyl-[acyl-carrier protein] <=> trans-Dodec-2-enoyl-[acp]. (3R)-3-Hydroxydodecanoyl-[acyl-carrier protein] <=> trans-Dodec-2-enoyl-[acp] + H2O (R04965, EC 4.2.1.59). Catalysed by 3-hydroxyacyl-[acyl-carrier protein] dehydratase / trans-2-decenoyl-[acyl-carrier protein] isomerase: fabA; 3-hydroxyacyl-[acyl-carrier-protein] dehydratase: fabZ.
20) trans-Dodec-2-enoyl-[acp] <=> Dodecanoyl-[acyl-carrier protein]. Dodecanoyl-[acyl-carrier protein] + NAD+ <=> trans-Dodec-2-enoyl-[acp] + NADH + H+ (R04724, EC 1.3.1.9). Catalysed by enoyl-[acyl-carrier protein] reductase I: fabI; enoyl-[acyl-carrier protein] reductase / trans-2-enoyl-CoA reductase (NAD+): fabV. Alternatively: Dodecanoyl-[acyl-carrier protein] + NADP+ <=> trans-Dodec-2-enoyl-[acp] + NADPH + H+ (R04725, EC 1.3.1.10). Catalysed by enoyl-[acyl-carrier protein] reductase I: fabI.
21) Dodecanoyl-[acyl-carrier protein] + Malonyl-[acyl-carrier protein] <=> 3-Oxotetradecanoyl-[acp]. Dodecanoyl-[acyl-carrier protein] + Malonyl-[acyl-carrier protein] <=> 3-Oxotetradecanoyl-[acp] + CO2 + Acyl-carrier protein (R04726, EC 2.3.1.179, 2.3.1.41). Catalysed by 3-oxoacyl-[acyl-carrier-protein] synthase I: fabB; 3-oxoacyl-[acyl-carrier-protein] synthase II: fabF.
22) 3-Oxotetradecanoyl-[acp] <=> (3R)-3-Hydroxytetradecanoyl-[acyl-carrier protein]. Reaction R04566.
23) (3R)-3-Hydroxytetradecanoyl-[acyl-carrier protein] <=> trans-Tetradec-2-enoyl-[acp]. (3R)-3-Hydroxytetradecanoyl-[acyl-carrier protein] <=> trans-Tetradec-2-enoyl-[acp] + H2O (R04568, EC 4.2.1.59). Catalysed by 3-hydroxyacyl-[acyl-carrier protein] dehydratase / trans-2-decenoyl-[acyl-carrier protein] isomerase: fabA; 3-hydroxyacyl-[acyl-carrier-protein] dehydratase: fabZ.
24) trans-Tetradec-2-enoyl-[acp] <=> Tetradecanoyl-[acp]. Tetradecanoyl-[acp] + NAD+ <=> trans-Tetradec-2-enoyl-[acp] + NADH + H+ (R04966, EC 1.3.1.9). Catalysed by enoyl-[acyl-carrier protein] reductase I: fabI; enoyl-[acyl-carrier protein] reductase / trans-2-enoyl-CoA reductase (NAD+): fabV. Alternatively: Tetradecanoyl-[acp] + NADP+ <=> trans-Tetradec-2-enoyl-[acp] + NADPH + H+ (R04967, EC 1.3.1.10). Catalysed by enoyl-[acyl-carrier protein] reductase I: fabI.
25) Tetradecanoyl-[acp] + Malonyl-[acyl-carrier protein] <=> 3-Oxohexadecanoyl-[acp]. Tetradecanoyl-[acp] + Malonyl-[acyl-carrier protein] <=> 3-Oxohexadecanoyl-[acp] + CO2 + Acyl-carrier protein (R04968, EC 2.3.1.179, 2.3.1.41). Catalysed by 3-oxoacyl-[acyl-carrier-protein] synthase I: fabB; 3-oxoacyl-[acyl-carrier-protein] synthase II: fabF.
26) 3-Oxohexadecanoyl-[acp] <=> (3R)-3-Hydroxypalmitoyl-[acyl-carrier protein]. Reaction R04543.
27) (3R)-3-Hydroxypalmitoyl-[acyl-carrier protein] <=> trans-Hexadec-2-enoyl-[acp]. (3R)-3-Hydroxypalmitoyl-[acyl-carrier protein] <=> trans-Hexadec-2-enoyl-[acp] + H2O (R04544, EC 4.2.1.59). Catalysed by 3-hydroxyacyl-[acyl-carrier protein] dehydratase / trans-2-decenoyl-[acyl-carrier protein] isomerase: fabA; 3-hydroxyacyl-[acyl-carrier-protein] dehydratase: fabZ.
28) trans-Hexadec-2-enoyl-[acp] <=> Hexadecanoyl-[acp]. Hexadecanoyl-[acp] + NAD+ <=> trans-Hexadec-2-enoyl-[acp] + NADH + H+ (R04969, EC 1.3.1.9). Catalysed by enoyl-[acyl-carrier protein] reductase I: fabI; enoyl-[acyl-carrier protein] reductase / trans-2-enoyl-CoA reductase (NAD+): fabV. Alternatively: Hexadecanoyl-[acp] + NADP+ <=> trans-Hexadec-2-enoyl-[acp] + NADPH + H+ (R04970, EC 1.3.1.10). Catalysed by enoyl-[acyl-carrier protein] reductase I: fabI.

beta-Oxidation (module M00087, complete in this genome):
1) Palmitoyl-CoA <=> trans-Hexadec-2-enoyl-CoA. Reaction R01279.
2) trans-Hexadec-2-enoyl-CoA <=> (S)-3-Hydroxyhexadecanoyl-CoA. (S)-3-Hydroxyhexadecanoyl-CoA <=> trans-Hexadec-2-enoyl-CoA + H2O (R04738, EC 4.2.1.17). Catalysed by enoyl-CoA hydratase: GUC46_14425; 3-hydroxyacyl-CoA dehydrogenase / enoyl-CoA hydratase / 3-hydroxybutyryl-CoA epimerase: fadJ (GUC46_07350); 3-hydroxyacyl-CoA dehydrogenase / enoyl-CoA hydratase / 3-hydroxybutyryl-CoA epimerase / enoyl-CoA isomerase: fadB (GUC46_23265).
3) (S)-3-Hydroxyhexadecanoyl-CoA <=> 3-Oxopalmitoyl-CoA. (S)-3-Hydroxyhexadecanoyl-CoA + NAD+ <=> 3-Oxopalmitoyl-CoA + NADH + H+ (R04737, EC 1.1.1.35). Catalysed by 3-hydroxyacyl-CoA dehydrogenase / enoyl-CoA hydratase / 3-hydroxybutyryl-CoA epimerase: fadJ; 3-hydroxyacyl-CoA dehydrogenase / enoyl-CoA hydratase / 3-hydroxybutyryl-CoA epimerase / enoyl-CoA isomerase: fadB.
4) 3-Oxopalmitoyl-CoA <=> Tetradecanoyl-CoA + Acetyl-CoA. Tetradecanoyl-CoA + Acetyl-CoA <=> CoA + 3-Oxopalmitoyl-CoA (R03991, EC 2.3.1.16). Catalysed by acetyl-CoA acyltransferase: fadI (GUC46_07345), fadA (GUC46_23270).
5) Tetradecanoyl-CoA <=> trans-Tetradec-2-enoyl-CoA. Reaction R03990.
6) trans-Tetradec-2-enoyl-CoA <=> (S)-3-Hydroxytetradecanoyl-CoA. (S)-3-Hydroxytetradecanoyl-CoA <=> trans-Tetradec-2-enoyl-CoA + H2O (R04740, EC 4.2.1.17). Catalysed by enoyl-CoA hydratase: GUC46_14425; 3-hydroxyacyl-CoA dehydrogenase / enoyl-CoA hydratase / 3-hydroxybutyryl-CoA epimerase: fadJ; 3-hydroxyacyl-CoA dehydrogenase / enoyl-CoA hydratase / 3-hydroxybutyryl-CoA epimerase / enoyl-CoA isomerase: fadB.
7) (S)-3-Hydroxytetradecanoyl-CoA <=> 3-Oxotetradecanoyl-CoA. (S)-3-Hydroxytetradecanoyl-CoA + NAD+ <=> 3-Oxotetradecanoyl-CoA + NADH (R04739, EC 1.1.1.35). Catalysed by 3-hydroxyacyl-CoA dehydrogenase / enoyl-CoA hydratase / 3-hydroxybutyryl-CoA epimerase: fadJ; 3-hydroxyacyl-CoA dehydrogenase / enoyl-CoA hydratase / 3-hydroxybutyryl-CoA epimerase / enoyl-CoA isomerase: fadB.
8) 3-Oxotetradecanoyl-CoA <=> Lauroyl-CoA + Acetyl-CoA. Lauroyl-CoA + Acetyl-CoA <=> CoA + 3-Oxotetradecanoyl-CoA (R03858, EC 2.3.1.16). Catalysed by acetyl-CoA acyltransferase: fadI, fadA.
9) Lauroyl-CoA <=> 2-trans-Dodecenoyl-CoA. Reaction R03857.
10) 2-trans-Dodecenoyl-CoA <=> (S)-3-Hydroxydodecanoyl-CoA. (S)-3-Hydroxydodecanoyl-CoA <=> 2-trans-Dodecenoyl-CoA + H2O (R04170, EC 4.2.1.17). Catalysed by enoyl-CoA hydratase: GUC46_14425; 3-hydroxyacyl-CoA dehydrogenase / enoyl-CoA hydratase / 3-hydroxybutyryl-CoA epimerase: fadJ; 3-hydroxyacyl-CoA dehydrogenase / enoyl-CoA hydratase / 3-hydroxybutyryl-CoA epimerase / enoyl-CoA isomerase: fadB.
11) (S)-3-Hydroxydodecanoyl-CoA <=> 3-Oxododecanoyl-CoA. (S)-3-Hydroxydodecanoyl-CoA + NAD+ <=> 3-Oxododecanoyl-CoA + NADH + H+ (R04741, EC 1.1.1.35). Catalysed by 3-hydroxyacyl-CoA dehydrogenase / enoyl-CoA hydratase / 3-hydroxybutyryl-CoA epimerase: fadJ; 3-hydroxyacyl-CoA dehydrogenase / enoyl-CoA hydratase / 3-hydroxybutyryl-CoA epimerase / enoyl-CoA isomerase: fadB.
12) 3-Oxododecanoyl-CoA <=> Decanoyl-CoA + Acetyl-CoA. Decanoyl-CoA + Acetyl-CoA <=> CoA + 3-Oxododecanoyl-CoA (R04742, EC 2.3.1.16). Catalysed by acetyl-CoA acyltransferase: fadI, fadA.
13) Decanoyl-CoA <=> trans-Dec-2-enoyl-CoA. Reaction R04754.
14) trans-Dec-2-enoyl-CoA <=> (S)-Hydroxydecanoyl-CoA. (S)-Hydroxydecanoyl-CoA <=> trans-Dec-2-enoyl-CoA + H2O (R04744, EC 4.2.1.17). Catalysed by enoyl-CoA hydratase: GUC46_14425; 3-hydroxyacyl-CoA dehydrogenase / enoyl-CoA hydratase / 3-hydroxybutyryl-CoA epimerase: fadJ; 3-hydroxyacyl-CoA dehydrogenase / enoyl-CoA hydratase / 3-hydroxybutyryl-CoA epimerase / enoyl-CoA isomerase: fadB.
15) (S)-Hydroxydecanoyl-CoA <=> 3-Oxodecanoyl-CoA. Reaction R04743.
16) 3-Oxodecanoyl-CoA <=> Octanoyl-CoA + Acetyl-CoA. Octanoyl-CoA + Acetyl-CoA <=> CoA + 3-Oxodecanoyl-CoA (R03778, EC 2.3.1.16). Catalysed by acetyl-CoA acyltransferase: fadI, fadA.
17) Octanoyl-CoA <=> trans-Oct-2-enoyl-CoA. Reaction R03777.
18) trans-Oct-2-enoyl-CoA <=> (S)-3-Hydroxyoctanoyl-CoA. (S)-3-Hydroxyoctanoyl-CoA <=> trans-Oct-2-enoyl-CoA + H2O (R04746, EC 4.2.1.17). Catalysed by enoyl-CoA hydratase: GUC46_14425; 3-hydroxyacyl-CoA dehydrogenase / enoyl-CoA hydratase / 3-hydroxybutyryl-CoA epimerase: fadJ; 3-hydroxyacyl-CoA dehydrogenase / enoyl-CoA hydratase / 3-hydroxybutyryl-CoA epimerase / enoyl-CoA isomerase: fadB.
19) (S)-3-Hydroxyoctanoyl-CoA <=> 3-Oxooctanoyl-CoA. (S)-3-Hydroxyoctanoyl-CoA + NAD+ <=> 3-Oxooctanoyl-CoA + NADH + H+ (R04745, EC 1.1.1.35). Catalysed by 3-hydroxyacyl-CoA dehydrogenase / enoyl-CoA hydratase / 3-hydroxybutyryl-CoA epimerase: fadJ; 3-hydroxyacyl-CoA dehydrogenase / enoyl-CoA hydratase / 3-hydroxybutyryl-CoA epimerase / enoyl-CoA isomerase: fadB.
20) 3-Oxooctanoyl-CoA <=> Hexanoyl-CoA + Acetyl-CoA. Hexanoyl-CoA + Acetyl-CoA <=> CoA + 3-Oxooctanoyl-CoA (R04747, EC 2.3.1.16). Catalysed by acetyl-CoA acyltransferase: fadI, fadA.
21) Hexanoyl-CoA <=> trans-Hex-2-enoyl-CoA. Reaction R04751.
22) trans-Hex-2-enoyl-CoA <=> (S)-Hydroxyhexanoyl-CoA. (S)-Hydroxyhexanoyl-CoA <=> trans-Hex-2-enoyl-CoA + H2O (R04749, EC 4.2.1.17). Catalysed by enoyl-CoA hydratase: GUC46_14425; 3-hydroxyacyl-CoA dehydrogenase / enoyl-CoA hydratase / 3-hydroxybutyryl-CoA epimerase: fadJ; 3-hydroxyacyl-CoA dehydrogenase / enoyl-CoA hydratase / 3-hydroxybutyryl-CoA epimerase / enoyl-CoA isomerase: fadB.
23) (S)-Hydroxyhexanoyl-CoA <=> 3-Oxohexanoyl-CoA. (S)-Hydroxyhexanoyl-CoA + NAD+ <=> 3-Oxohexanoyl-CoA + NADH + H+ (R04748, EC 1.1.1.35). Catalysed by 3-hydroxyacyl-CoA dehydrogenase / enoyl-CoA hydratase / 3-hydroxybutyryl-CoA epimerase: fadJ; 3-hydroxyacyl-CoA dehydrogenase / enoyl-CoA hydratase / 3-hydroxybutyryl-CoA epimerase / enoyl-CoA isomerase: fadB.
24) 3-Oxohexanoyl-CoA <=> Butanoyl-CoA + Acetyl-CoA. Acetyl-CoA + Butanoyl-CoA <=> CoA + 3-Oxohexanoyl-CoA (R01177, EC 2.3.1.16, 2.3.1.9). Catalysed by acetyl-CoA C-acetyltransferase: GUC46_04430; acetyl-CoA acyltransferase: fadI, fadA.
25) Butanoyl-CoA <=> Crotonoyl-CoA. Reaction R01175.
26) Crotonoyl-CoA <=> (S)-3-Hydroxybutanoyl-CoA. (S)-3-Hydroxybutanoyl-CoA <=> Crotonoyl-CoA + H2O (R03026, EC 4.2.1.17). Catalysed by enoyl-CoA hydratase: GUC46_14425; 3-hydroxyacyl-CoA dehydrogenase / enoyl-CoA hydratase / 3-hydroxybutyryl-CoA epimerase: fadJ; 3-hydroxyacyl-CoA dehydrogenase / enoyl-CoA hydratase / 3-hydroxybutyryl-CoA epimerase / enoyl-CoA isomerase: fadB.
27) (S)-3-Hydroxybutanoyl-CoA <=> Acetoacetyl-CoA. (S)-3-Hydroxybutanoyl-CoA + NAD+ <=> Acetoacetyl-CoA + NADH + H+ (R01975, EC 1.1.1.35). Catalysed by 3-hydroxyacyl-CoA dehydrogenase / enoyl-CoA hydratase / 3-hydroxybutyryl-CoA epimerase: fadJ; 3-hydroxyacyl-CoA dehydrogenase / enoyl-CoA hydratase / 3-hydroxybutyryl-CoA epimerase / enoyl-CoA isomerase: fadB.
28) Acetoacetyl-CoA <=> Acetyl-CoA. 2 Acetyl-CoA <=> CoA + Acetoacetyl-CoA (R00238, EC 2.3.1.16, 2.3.1.9). Catalysed by acetyl-CoA C-acetyltransferase: GUC46_04430; acetyl-CoA acyltransferase: fadI, fadA.

Tetrahydrofolate biosynthesis, GTP => THF (module M00126, complete in this genome):
1) GTP <=> Formamidopyrimidine nucleoside triphosphate. GTP + H2O <=> Formamidopyrimidine nucleoside triphosphate (R00428, EC 3.5.4.16). Catalysed by GTP cyclohydrolase IA: folE (GUC46_08245).
2) Formamidopyrimidine nucleoside triphosphate <=> 2,5-Diaminopyrimidine nucleoside triphosphate. Formamidopyrimidine nucleoside triphosphate + H2O <=> 2,5-Diaminopyrimidine nucleoside triphosphate + Formate (R05046, EC 3.5.4.16). Catalysed by GTP cyclohydrolase IA: folE.
3) 2,5-Diaminopyrimidine nucleoside triphosphate <=> 2,5-Diamino-6-(5'-triphosphoryl-3',4'-trihydroxy-2'-oxopentyl)-amino-4-oxopyrimidine (R05048, EC 3.5.4.16). Catalysed by GTP cyclohydrolase IA: folE.
4) 2,5-Diamino-6-(5'-triphosphoryl-3',4'-trihydroxy-2'-oxopentyl)-amino-4-oxopyrimidine <=> 7,8-Dihydroneopterin 3'-triphosphate. 7,8-Dihydroneopterin 3'-triphosphate + H2O <=> 2,5-Diamino-6-(5'-triphosphoryl-3',4'-trihydroxy-2'-oxopentyl)-amino-4-oxopyrimidine (R04639, EC 3.5.4.16). Catalysed by GTP cyclohydrolase IA: folE.
5) 7,8-Dihydroneopterin 3'-triphosphate <=> Dihydroneopterin phosphate. 7,8-Dihydroneopterin 3'-triphosphate + H2O <=> Dihydroneopterin phosphate + Diphosphate (R04638, EC 3.6.1.67). Catalysed by dihydroneopterin triphosphate diphosphatase: nudB (GUC46_10040).
6) Dihydroneopterin phosphate <=> 7,8-Dihydroneopterin. Reaction R04621.
  Alternative to steps 5-6: 7,8-Dihydroneopterin 3'-triphosphate <=> 7,8-Dihydroneopterin. 7,8-Dihydroneopterin 3'-triphosphate + 3 H2O <=> 7,8-Dihydroneopterin + 3 Orthophosphate (R04620, EC 3.1.3.1). Catalysed by alkaline phosphatase: phoA (GUC46_17970).
7) 7,8-Dihydroneopterin <=> 6-(Hydroxymethyl)-7,8-dihydropterin. 7,8-Dihydroneopterin <=> Glycolaldehyde + 6-(Hydroxymethyl)-7,8-dihydropterin (R03504, EC 4.1.2.25). Catalysed by 7,8-dihydroneopterin aldolase/epimerase/oxygenase: folB (GUC46_03270).
8) 6-(Hydroxymethyl)-7,8-dihydropterin <=> 6-Hydroxymethyl-7,8-dihydropterin diphosphate. ATP + 6-(Hydroxymethyl)-7,8-dihydropterin <=> AMP + 6-Hydroxymethyl-7,8-dihydropterin diphosphate (R03503, EC 2.7.6.3). Catalysed by 2-amino-4-hydroxy-6-hydroxymethyldihydropteridine diphosphokinase: folK (GUC46_19525).
9) From the product of step 7: 6-(Hydroxymethyl)-7,8-dihydropterin <=> Dihydropteroate. 6-(Hydroxymethyl)-7,8-dihydropterin + 4-Aminobenzoate <=> Dihydropteroate + H2O (R03066, EC 2.5.1.15). Catalysed by dihydropteroate synthase: folP (GUC46_02600).
10) From the product of step 8: 6-Hydroxymethyl-7,8-dihydropterin diphosphate <=> Dihydropteroate. 6-Hydroxymethyl-7,8-dihydropterin diphosphate + 4-Aminobenzoate <=> Diphosphate + Dihydropteroate (R03067, EC 2.5.1.15). Catalysed by dihydropteroate synthase: folP.
11) Dihydropteroate <=> Dihydrofolate. ATP + Dihydropteroate + L-Glutamate <=> ADP + Orthophosphate + Dihydrofolate (R02237, EC 6.3.2.12, 6.3.2.17). Catalysed by dihydrofolate synthase / folylpolyglutamate synthase: folC (GUC46_07440).
12) Dihydrofolate <=> Tetrahydrofolate. Tetrahydrofolate + NAD+ <=> Dihydrofolate + NADH + H+ (R00936, EC 1.5.1.3). Catalysed by dihydrofolate reductase: folA (GUC46_20060); dihydromonapterin reductase / dihydrofolate reductase: folM (GUC46_12365). Alternatively: Tetrahydrofolate + NADP+ <=> Dihydrofolate + NADPH + H+ (R00939, EC 1.5.1.3). Catalysed by dihydrofolate reductase: folA; dihydromonapterin reductase / dihydrofolate reductase: folM.

De novo purine biosynthesis, PRPP + glutamine => IMP (module M00048, complete in this genome):
1) 5-Phospho-alpha-D-ribose 1-diphosphate + L-Glutamine <=> 5-Phosphoribosylamine. 5-Phosphoribosylamine + Diphosphate + L-Glutamate <=> L-Glutamine + 5-Phospho-alpha-D-ribose 1-diphosphate + H2O (R01072, EC 2.4.2.14). Catalysed by amidophosphoribosyltransferase: purF (GUC46_07455).
2) 5-Phosphoribosylamine <=> 5'-Phosphoribosylglycinamide. ATP + 5-Phosphoribosylamine + Glycine <=> ADP + Orthophosphate + 5'-Phosphoribosylglycinamide (R04144, EC 6.3.4.13). Catalysed by phosphoribosylamine---glycine ligase: purD (GUC46_22490).
3) 5'-Phosphoribosylglycinamide <=> 5'-Phosphoribosyl-N-formylglycinamide. 10-Formyltetrahydrofolate + 5'-Phosphoribosylglycinamide <=> Tetrahydrofolate + 5'-Phosphoribosyl-N-formylglycinamide (R04325, EC 2.1.2.2). Catalysed by phosphoribosylglycinamide formyltransferase 1: purN (GUC46_06575).
4) 5'-Phosphoribosyl-N-formylglycinamide <=> 2-(Formamido)-N1-(5'-phosphoribosyl)acetamidine. ATP + 5'-Phosphoribosyl-N-formylglycinamide + L-Glutamine + H2O <=> ADP + Orthophosphate + 2-(Formamido)-N1-(5'-phosphoribosyl)acetamidine + L-Glutamate (R04463, EC 6.3.5.3). Catalysed by phosphoribosylformylglycinamidine synthase: purL (GUC46_06255).
5) 2-(Formamido)-N1-(5'-phosphoribosyl)acetamidine <=> Aminoimidazole ribotide. ATP + 2-(Formamido)-N1-(5'-phosphoribosyl)acetamidine <=> ADP + Orthophosphate + Aminoimidazole ribotide (R04208, EC 6.3.3.1). Catalysed by phosphoribosylformylglycinamidine cyclo-ligase: purM (GUC46_06580).
6) Aminoimidazole ribotide <=> 5-Carboxyamino-1-(5-phospho-D-ribosyl)imidazole. ATP + Aminoimidazole ribotide + HCO3- <=> ADP + Orthophosphate + 5-Carboxyamino-1-(5-phospho-D-ribosyl)imidazole (R07404, EC 6.3.4.18). Catalysed by 5-(carboxyamino)imidazole ribonucleotide synthase: purK (GUC46_17275).
7) 5-Carboxyamino-1-(5-phospho-D-ribosyl)imidazole <=> 1-(5-Phospho-D-ribosyl)-5-amino-4-imidazolecarboxylate (R07405, EC 5.4.99.18). Catalysed by 5-(carboxyamino)imidazole ribonucleotide mutase: purE (GUC46_17270).
8) 1-(5-Phospho-D-ribosyl)-5-amino-4-imidazolecarboxylate <=> 1-(5'-Phosphoribosyl)-5-amino-4-(N-succinocarboxamide)-imidazole. ATP + 1-(5-Phospho-D-ribosyl)-5-amino-4-imidazolecarboxylate + L-Aspartate <=> ADP + Orthophosphate + 1-(5'-Phosphoribosyl)-5-amino-4-(N-succinocarboxamide)-imidazole (R04591, EC 6.3.2.6). Catalysed by phosphoribosylaminoimidazole-succinocarboxamide synthase: purC (GUC46_06655).
9) 1-(5'-Phosphoribosyl)-5-amino-4-(N-succinocarboxamide)-imidazole <=> 1-(5'-Phosphoribosyl)-5-amino-4-imidazolecarboxamide. 1-(5'-Phosphoribosyl)-5-amino-4-(N-succinocarboxamide)-imidazole <=> Fumarate + 1-(5'-Phosphoribosyl)-5-amino-4-imidazolecarboxamide (R04559, EC 4.3.2.2). Catalysed by adenylosuccinate lyase: purB (GUC46_14205).
10) 1-(5'-Phosphoribosyl)-5-amino-4-imidazolecarboxamide <=> 1-(5'-Phosphoribosyl)-5-formamido-4-imidazolecarboxamide. 10-Formyltetrahydrofolate + 1-(5'-Phosphoribosyl)-5-amino-4-imidazolecarboxamide <=> Tetrahydrofolate + 1-(5'-Phosphoribosyl)-5-formamido-4-imidazolecarboxamide (R04560, EC 2.1.2.3). Catalysed by phosphoribosylaminoimidazolecarboxamide formyltransferase / IMP cyclohydrolase: purH (GUC46_22485).
11) 1-(5'-Phosphoribosyl)-5-formamido-4-imidazolecarboxamide <=> IMP. IMP + H2O <=> 1-(5'-Phosphoribosyl)-5-formamido-4-imidazolecarboxamide (R01127, EC 3.5.4.10). Catalysed by phosphoribosylaminoimidazolecarboxamide formyltransferase / IMP cyclohydrolase: purH.

Lysine biosynthesis, succinyl-DAP pathway, aspartate => lysine (module M00016, complete in this genome):
1) L-Aspartate <=> 4-Phospho-L-aspartate. ATP + L-Aspartate <=> ADP + 4-Phospho-L-aspartate (R00480, EC 2.7.2.4). Catalysed by aspartate kinase: lysC (GUC46_10600), lysC (GUC46_22305); bifunctional aspartokinase / homoserine dehydrogenase 1: thrA (GUC46_20275).
2) 4-Phospho-L-aspartate <=> L-Aspartate 4-semialdehyde. L-Aspartate 4-semialdehyde + Orthophosphate + NADP+ <=> 4-Phospho-L-aspartate + NADPH + H+ (R02291, EC 1.2.1.11). Catalysed by aspartate-semialdehyde dehydrogenase: asd (GUC46_01445).
3) L-Aspartate 4-semialdehyde <=> (2S,4S)-4-Hydroxy-2,3,4,5-tetrahydrodipicolinate. L-Aspartate 4-semialdehyde + Pyruvate <=> (2S,4S)-4-Hydroxy-2,3,4,5-tetrahydrodipicolinate + H2O (R10147, EC 4.3.3.7). Catalysed by 4-hydroxy-tetrahydrodipicolinate synthase: dapA (GUC46_06645).
4) (2S,4S)-4-Hydroxy-2,3,4,5-tetrahydrodipicolinate <=> 2,3,4,5-Tetrahydrodipicolinate. 2,3,4,5-Tetrahydrodipicolinate + NAD+ + H2O <=> (2S,4S)-4-Hydroxy-2,3,4,5-tetrahydrodipicolinate + NADH + H+ (R04198, EC 1.17.1.8). Catalysed by 4-hydroxy-tetrahydrodipicolinate reductase: dapB (GUC46_20150). Alternatively: 2,3,4,5-Tetrahydrodipicolinate + NADP+ + H2O <=> (2S,4S)-4-Hydroxy-2,3,4,5-tetrahydrodipicolinate + NADPH + H+ (R04199, EC 1.17.1.8). Catalysed by 4-hydroxy-tetrahydrodipicolinate reductase: dapB.
5) 2,3,4,5-Tetrahydrodipicolinate <=> N-Succinyl-2-L-amino-6-oxoheptanedioate. Succinyl-CoA + 2,3,4,5-Tetrahydrodipicolinate + H2O <=> CoA + N-Succinyl-2-L-amino-6-oxoheptanedioate (R04365, EC 2.3.1.117). Catalysed by 2,3,4,5-tetrahydropyridine-2,6-dicarboxylate N-succinyltransferase: dapD (GUC46_19395).
6) N-Succinyl-2-L-amino-6-oxoheptanedioate <=> N-Succinyl-LL-2,6-diaminoheptanedioate. N-Succinyl-LL-2,6-diaminoheptanedioate + 2-Oxoglutarate <=> N-Succinyl-2-L-amino-6-oxoheptanedioate + L-Glutamate (R04475, EC 2.6.1.17). Catalysed by acetylornithine/N-succinyldiaminopimelate aminotransferase: astC (GUC46_01760).
7) N-Succinyl-LL-2,6-diaminoheptanedioate <=> LL-2,6-Diaminoheptanedioate. N-Succinyl-LL-2,6-diaminoheptanedioate + H2O <=> Succinate + LL-2,6-Diaminoheptanedioate (R02734, EC 3.5.1.18). Catalysed by succinyl-diaminopimelate desuccinylase: dapE (GUC46_06680).
8) LL-2,6-Diaminoheptanedioate <=> meso-2,6-Diaminoheptanedioate (R02735, EC 5.1.1.7). Catalysed by diaminopimelate epimerase: dapF (GUC46_23435).
9) meso-2,6-Diaminoheptanedioate <=> L-Lysine. meso-2,6-Diaminoheptanedioate <=> L-Lysine + CO2 (R00451, EC 4.1.1.20). Catalysed by diaminopimelate decarboxylase: lysA (GUC46_04465).

Methionine biosynthesis, aspartate => homoserine => methionine (module M00017, complete in this genome):
1) L-Aspartate <=> 4-Phospho-L-aspartate. Reaction R00480 (lysC, thrA), as in step 1 of module M00016.
2) 4-Phospho-L-aspartate <=> L-Aspartate 4-semialdehyde. Reaction R02291 (asd), as in step 2 of module M00016.
3) L-Aspartate 4-semialdehyde <=> L-Homoserine. L-Homoserine + NAD+ <=> L-Aspartate 4-semialdehyde + NADH + H+ (R01773, EC 1.1.1.3). Catalysed by bifunctional aspartokinase / homoserine dehydrogenase 1: thrA. Alternatively: L-Homoserine + NADP+ <=> L-Aspartate 4-semialdehyde + NADPH + H+ (R01775, EC 1.1.1.3). Catalysed by bifunctional aspartokinase / homoserine dehydrogenase 1: thrA.
4) L-Homoserine <=> O-Succinyl-L-homoserine. Succinyl-CoA + L-Homoserine <=> CoA + O-Succinyl-L-homoserine (R01777, EC 2.3.1.46). Catalysed by homoserine O-succinyltransferase/O-acetyltransferase: metA (GUC46_22460).
5) O-Succinyl-L-homoserine <=> L-Cystathionine. O-Succinyl-L-homoserine + L-Cysteine <=> L-Cystathionine + Succinate (R03260, EC 2.5.1.48). Catalysed by cystathionine gamma-synthase: metB (GUC46_22815).
6) From the product of step 3: L-Homoserine <=> O-Phospho-L-homoserine. ATP + L-Homoserine <=> ADP + O-Phospho-L-homoserine (R01771, EC 2.7.1.39). Catalysed by homoserine kinase: thrB (GUC46_20270).
7) O-Phospho-L-homoserine <=> L-Cystathionine. Reaction R13363.
8) L-Cystathionine <=> L-Homocysteine. L-Cystathionine + H2O <=> L-Homocysteine + Ammonia + Pyruvate (R01286, EC 4.4.1.13). Catalysed by cysteine-S-conjugate beta-lyase: metC (GUC46_03525), metC (GUC46_20625); cysteine-S-conjugate beta-lyase: GUC46_12450.
9) L-Homocysteine <=> L-Methionine. 5-Methyltetrahydrofolate + L-Homocysteine <=> Tetrahydrofolate + L-Methionine (R00946, EC 2.1.1.13). Catalysed by 5-methyltetrahydrofolate--homocysteine methyltransferase: metH (GUC46_22435). Alternatively: 5-Methyltetrahydropteroyltri-L-glutamate + L-Homocysteine <=> Tetrahydropteroyltri-L-glutamate + L-Methionine (R04405, EC 2.1.1.14). Catalysed by 5-methyltetrahydropteroyltriglutamate--homocysteine methyltransferase: metE (GUC46_23350).

Heme biosynthesis, plants and bacteria, glutamate => heme (module M00121, complete in this genome):
1) L-Glutamate <=> L-Glutamyl-tRNA(Glu). tRNA(Glu) + L-Glutamate + ATP <=> L-Glutamyl-tRNA(Glu) + Diphosphate + AMP (R05578, EC 6.1.1.17). Catalysed by glutamyl-tRNA synthetase: gltX (GUC46_07010).
2) L-Glutamyl-tRNA(Glu) <=> (S)-4-Amino-5-oxopentanoate. L-Glutamyl-tRNA(Glu) + NADPH + H+ <=> (S)-4-Amino-5-oxopentanoate + tRNA(Glu) + NADP+ (R04109, EC 1.2.1.70). Catalysed by glutamyl-tRNA reductase: hemA (GUC46_10635).
3) (S)-4-Amino-5-oxopentanoate <=> 5-Aminolevulinate. 5-Aminolevulinate <=> (S)-4-Amino-5-oxopentanoate (R02272, EC 5.4.3.8). Catalysed by glutamate-1-semialdehyde 2,1-aminomutase: hemL (GUC46_19445).
4) 5-Aminolevulinate <=> Porphobilinogen. 2 5-Aminolevulinate <=> Porphobilinogen + 2 H2O (R00036, EC 4.2.1.24). Catalysed by porphobilinogen synthase: hemB (GUC46_18025).
5) Porphobilinogen <=> Hydroxymethylbilane. 4 Porphobilinogen + H2O <=> Hydroxymethylbilane + 4 Ammonia (R00084, EC 2.5.1.61). Catalysed by hydroxymethylbilane synthase: hemC (GUC46_23455).
6) Hydroxymethylbilane <=> Uroporphyrinogen III. Hydroxymethylbilane <=> Uroporphyrinogen III + H2O (R03165, EC 4.2.1.75). Catalysed by uroporphyrinogen-III synthase: hemD (GUC46_23460).
7) Uroporphyrinogen III <=> Coproporphyrinogen III. Uroporphyrinogen III <=> Coproporphyrinogen III + 4 CO2 (R03197, EC 4.1.1.37). Catalysed by uroporphyrinogen decarboxylase: hemE (GUC46_22535).
8) Coproporphyrinogen III <=> Protoporphyrinogen IX. Coproporphyrinogen III + Oxygen <=> Protoporphyrinogen IX + 2 CO2 + 2 H2O (R03220, EC 1.3.3.3). Catalysed by coproporphyrinogen III oxidase: hemF (GUC46_06835). Alternatively: Coproporphyrinogen III + 2 S-Adenosyl-L-methionine <=> Protoporphyrinogen IX + 2 CO2 + 2 L-Methionine + 2 5'-Deoxyadenosine (R06895, EC 1.3.98.3). Catalysed by oxygen-independent coproporphyrinogen III oxidase: hemN (GUC46_23170).
9) Protoporphyrinogen IX <=> Protoporphyrin. Protoporphyrinogen IX + 3 Quinone <=> Protoporphyrin + 3 Hydroquinone (R09489, EC 1.3.5.3). Catalysed by menaquinone-dependent protoporphyrinogen oxidase: hemG (GUC46_23245).
10) Protoporphyrin <=> Heme. Reaction R00310.

Valine/isoleucine biosynthesis, pyruvate => valine / 2-oxobutanoate => isoleucine (module M00019, complete in this genome):
1) Pyruvate <=> (S)-2-Acetolactate. (S)-2-Acetolactate + CO2 <=> 2 Pyruvate (R00226, EC 2.2.1.6). Catalysed by acetolactate synthase I/III small subunit: ilvN (GUC46_00120), ilvN (GUC46_19885); acetolactate synthase II small subunit: ilvM (GUC46_23625).
2) (S)-2-Acetolactate <=> 3-Hydroxy-3-methyl-2-oxobutanoic acid (R05071, EC 1.1.1.86). Catalysed by ketol-acid reductoisomerase: ilvC (GUC46_23595).
3) 3-Hydroxy-3-methyl-2-oxobutanoic acid => (R)-2,3-Dihydroxy-3-methylbutanoate. (R)-2,3-Dihydroxy-3-methylbutanoate + NADP+ <=> 3-Hydroxy-3-methyl-2-oxobutanoic acid + NADPH + H+ (R04440, EC 1.1.1.86). Catalysed by ketol-acid reductoisomerase: ilvC.
  Alternative to steps 2-3: (S)-2-Acetolactate => (R)-2,3-Dihydroxy-3-methylbutanoate. (R)-2,3-Dihydroxy-3-methylbutanoate + NADP+ <=> (S)-2-Acetolactate + NADPH + H+ (R04439, EC 1.1.1.86). Catalysed by ketol-acid reductoisomerase: ilvC.
4) (R)-2,3-Dihydroxy-3-methylbutanoate <=> 3-Methyl-2-oxobutanoic acid. (R)-2,3-Dihydroxy-3-methylbutanoate <=> 3-Methyl-2-oxobutanoic acid + H2O (R04441, EC 4.2.1.9). Catalysed by dihydroxy-acid dehydratase: ilvD (GUC46_12860), ilvD (GUC46_23615).
5) 3-Methyl-2-oxobutanoic acid <=> L-Valine. Reaction R01214.
6) New starting compound: 2-Oxobutanoate <=> (S)-2-Aceto-2-hydroxybutanoate. Pyruvate + 2-Oxobutanoate <=> (S)-2-Aceto-2-hydroxybutanoate + CO2 (R08648, EC 2.2.1.6). Catalysed by acetolactate synthase I/III small subunit: ilvN; acetolactate synthase II small subunit: ilvM.
7) (S)-2-Aceto-2-hydroxybutanoate <=> (R)-3-Hydroxy-3-methyl-2-oxopentanoate (R05069, EC 1.1.1.86). Catalysed by ketol-acid reductoisomerase: ilvC.
